One subsystem of . (ModelSEED/MicrobiomeNotebooks), a genome-scale metabolic model of Bacteroides xylanisolvens: 3 reactions and 3 genes.
The model file names no subsystems; reactions are grouped by the subsystem or pathway that their identifiers have in BiGG, VMH, KEGG or MetaCyc, so a group may be only a fragment of its pathway.

- ATP + L-Alanine + UDP-MurNAc => ADP + Phosphate + H+ + UDP-N-acetylmuramoyl-L-alanine in the cytosol. UDP-N-acetylmuramate:L-alanine ligase (ADP-forming) (EC 6.3.2.8), encoded by MCKEEP_07560.
- ATP + D-Glutamate + UDP-N-acetylmuramoyl-L-alanine => ADP + Phosphate + H+ + UDP-N-acetylmuramoyl-L-alanyl-D-glutamate in the cytosol. UDP-N-acetylmuramoyl-L-alanine:D-glutamate ligase(ADP-forming) (EC 6.3.2.9), encoded by MCKEEP_07575.
- L-Glutamate <=> D-Glutamate in the cytosol. glutamate racemase (EC 5.1.1.3), encoded by MCKEEP_01560.

Genes: MCKEEP_07560, MCKEEP_07575, MCKEEP_01560

Subsystem: D-Glutamine and D-glutamate metabolism